Buchnera aphidicola str. APS (Acyrthosiphon pisum) (ModelSEED/ProjectNotebooks), a genome-scale metabolic model of Buchnera aphidicola str. APS (Acyrthosiphon pisum): subsystems with one or two reactions
The model file names no subsystems; reactions are grouped by the subsystem or pathway that their identifiers have in BiGG, VMH, KEGG or MetaCyc, so a group may be only a fragment of its pathway.

- S-Dihydroorotate + Ubiquinone-8 -> Orotate + Ubiquinol-8 in the cytosol. dihydoorotic acid dehydrogenase (quinone8) (EC 1.3.3.1, 1.3.5.2), encoded by peg_348.
Subsystem: superpathway of histidine, purine, and pyrimidine biosynthesis

- 2 H+ + Carbamate <-> CO2 + NH3 in the cytosol. carbamate hydro-lyase (EC 3.5.1.110, 4.2.1.104), spontaneous (no gene).
Subsystem: Nitrogen metabolism

- L-Alanine <-> D-Alanine in the cytosol. L-Alanine racemase (EC 5.1.1.1), encoded by GAP.
- ATP + 2 D-Alanine -> H+ + ADP + Ala-Ala + Phosphate in the cytosol. D-AlanineD-Alanine ligase (ADP-forming) (EC 6.3.2.4), encoded by peg_576 and peg_577.
Subsystem: D-Alanine metabolism

- ATP + Glycerol <-> ADP + Glycerol-3-phosphate in the cytosol. ATP:glycerol 3-phosphotransferase (EC 2.7.1.30), encoded by GAP.
Subsystem: Glycerolipid metabolism

- 2-Oxo-6-aminocaproate -> H2O + H+ + delta1-Piperideine-2-carboxylate in the cytosol. 6-Amino-2-oxohexanoate cyclation, spontaneous (no gene).
Subsystem: Lysine degradation

- NADP + D-glucose-6-phosphate <-> NADPH + H+ + 6-phospho-D-glucono-1-5-lactone in the cytosol. D-Glucose-6-phosphate:NADP+ 1-oxoreductase (EC 1.1.1.363, 1.1.1.49), encoded by peg_310.
Subsystem: pentose phosphate pathway (oxidative branch) I

- trdrd + 3-phosphoadenylylsulfate -> Sulfite + trdox + Adenosine 3-5-bisphosphate in the cytosol. adenosine 3',5'-bisphosphate,sulfite:oxidized-thioredoxin oxidoreductase (EC 1.8.4.8), encoded by peg_406.
- 3 NADPH + Sulfite + 4 H+ -> 3 H2O + H2S + 3 NADP in the cytosol. hydrogen-sulfide:NADP+ oxidoreductase (EC 1.8.1.2, 1.8.2.2), encoded by peg_408 and peg_407.
Subsystem: Sulfur metabolism

- H+ + Phosphate + Propionyl-CoA <-> CoA + Propionyl phosphate in the cytosol. acetyl-CoA:phosphate acetyltransferase (EC 2.3.1.-, 2.3.1.222, 2.3.1.8), encoded by peg_175.
- H+ + ATP + Propionate <-> ADP + Propionyl phosphate in the cytosol. ATP:acetate phosphotransferase (EC 2.7.2.1, 2.7.2.15), encoded by peg_174.
Subsystem: Propanoate metabolism

- Pyruvate + L-Aspartate4-semialdehyde -> 2 H2O + Dihydrodipicolinate + H+ in the cytosol. L-Aspartate-4-semialdehyde hydro-lyase (adding pyruvate and (EC 4.2.1.52), encoded by peg_97.
Subsystem: L-lysine biosynthesis I

- Thiamine phosphate + ATP <-> TPP + ADP in the cytosol. ATP:thiamin-phosphate phosphotransferase (EC 2.7.4.16), encoded by peg_439.
- Glyceraldehyde3-phosphate + Pyruvate + H+ -> CO2 + 1-deoxy-D-xylulose5-phosphate in the cytosol. 1-Deoxy-D-xylulose-5-phosphate pyruvate-lyase (carboxylating) (EC 2.2.1.7), encoded by peg_443.
Subsystem: Thiamine metabolism

- D-fructose-1-phosphate <-> D-Glyceraldehyde + Glycerone-phosphate in the cytosol. D-Fructose 1-phosphate D-glyceraldehyde-3-phosphate-lyase (EC 4.1.2.13), encoded by peg_431.
Subsystem: Fructose and mannose metabolism

- ATP + D-fructose-6-phosphate <-> D-fructose-1,6-bisphosphate + ADP in the cytosol. ATP:D-fructose-6-phosphate 1-phosphotransferase (EC 2.7.1.11), encoded by peg_296.
- D-fructose-1,6-bisphosphate <-> Glyceraldehyde3-phosphate + Glycerone-phosphate in the cytosol. D-Fructose-1,6-bisphosphate D-glyceraldehyde-3-phosphate-lyase (EC 4.1.2.13), encoded by peg_431.
Subsystem: Methane metabolism

- Glyceraldehyde3-phosphate + D-fructose-6-phosphate <-> D-Erythrose4-phosphate + D-Xylulose5-phosphate in the cytosol. D-Fructose 6-phosphate:D-glyceraldehyde-3-phosphate glycolaldehyde (EC 2.2.1.1), encoded by peg_95.
- Sedoheptulose 1,7-bisphosphate <-> D-Erythrose4-phosphate + Glycerone-phosphate in the cytosol. Sedoheptulose 1,7-bisphosphate D-glyceraldehyde-3-phosphate-lyase (EC 4.1.2.-, 4.1.2.13), encoded by peg_431.
Subsystem: Carbon fixation in photosynthetic organisms

- 2-Aminoadipate 6-semialdehyde -> H2O + H+ + delta1-Piperideine-6-L-carboxylate in the cytosol. 2-Aminoadipate 6-semialdehyde (EC 1.4.1.18), spontaneous (no gene).
Subsystem: Tropane, piperidine and pyridine alkaloid biosynthesis

- UTP + Glucose-1-phosphate <-> PPi + UDP-glucose in the cytosol. UTP:alpha-D-glucose-1-phosphate uridylyltransferase (EC 2.7.7.9), encoded by GAP.
Subsystem: Pentose and glucuronate interconversions

- Farnesyldiphosphate + Isopentenyldiphosphate -> PPi + trans,trans,cis-Geranylgeranyl diphosphate in the cytosol. Farnesyl diphosphate:Isopentenyl diphosphate farnesyl transferase (EC 2.5.1.-), encoded by peg_233.
Subsystem: rubber biosynthesis

- 2 O2- -> H2O2 + O2 in the cytosol. Superoxide:superoxide oxidoreductase (EC 1.15.1.1), encoded by peg_188.
Subsystem: superoxide radicals degradation

- L-Tyrosine + 2-Oxoglutarate <-> p-hydroxyphenylpyruvate + L-Glutamate in the cytosol. L-Tyrosine:2-oxoglutarate aminotransferase (EC 2.6.1.1, 2.6.1.5, 2.6.1.57), encoded by peg_102.
Subsystem: Ubiquinone and other terpenoid-quinone biosynthesis

- D-Arabinose5-phosphate <-> D-Ribulose5-phosphate in the cytosol. D-Arabinose-5-phosphate ketol-isomerase (EC 5.3.1.13), encoded by GAP.
Subsystem: superpathway of (Kdo)2-lipid A biosynthesis

- H+ + Acetyl-CoA + Phosphate <-> CoA + Acetylphosphate in the cytosol. Acetyl-CoA:orthophosphate acetyltransferase (EC 2.3.1.8), encoded by peg_175.
- Acetate + H+ + ATP <-> ADP + Acetylphosphate in the cytosol. ATP:acetate phosphotransferase (EC 2.7.2.1, 2.7.2.15), encoded by peg_174.
Subsystem: Taurine and hypotaurine metabolism

- CoA + 4MOP + NAD <-> NADH + Isovaleryl-CoA + CO2 in the cytosol. 4-Methyl-2-oxopentanoate:NAD+ oxidoreductase (EC 1.2.1.25), encoded by GAP.
Subsystem: L-leucine degradation I

- L-Aspartate + H+ -> CO2 + beta-Alanine in the cytosol. L-Aspartate 1-carboxy-lyase (EC 4.1.1.11, 4.1.1.15), encoded by GAP.
- Pantoate + ATP + beta-Alanine -> AMP + PPi + PAN in the cytosol. (R)-Pantoate:beta-alanine ligase (AMP-forming) (EC 6.3.2.1), encoded by peg_195.
Subsystem: beta-Alanine metabolism

- L-Phenylalanine + 2-Oxoglutarate <-> Phenylpyruvate + L-Glutamate in the cytosol. L-Phenylalanine:2-oxoglutarate aminotransferase (EC 2.6.1.1, 2.6.1.5, 2.6.1.57), encoded by peg_102.
Subsystem: Phenylalanine metabolism

- S-Adenosyl-L-methionine + 8-Amino-7-oxononanoate <-> 7-8-Diaminononanoate + S-Adenosyl-4-methylthio-2-oxobutanoate in the cytosol. S-Adenosyl-L-methionine:8-amino-7-oxononanoate aminotransferase (EC 2.6.1.62), encoded by peg_284.
- 7-8-Diaminononanoate + ATP + CO2 -> 3 H+ + ADP + Dethiobiotin + Phosphate in the cytosol. 7,8-Diaminononanoate:carbon-dioxide cyclo-ligase (EC 6.3.3.3), encoded by peg_282.
Subsystem: Biotin metabolism

- Sedoheptulose7-phosphate + ATP <-> ADP + Sedoheptulose 1,7-bisphosphate in the cytosol. ATP:Sedoheptulose 7-phosphate 1-phosphotransferase (EC 2.7.1.11), encoded by peg_296.
Subsystem: sedoheptulose bisphosphate bypass

- D-Tagatose 6-phosphate + ATP <-> D-Tagatose 1,6-biphosphate + ADP in the cytosol. ATP:D-tagatose-6-phosphate 1-phosphotransferase (EC 2.7.1.11, 2.7.1.144, 2.7.1.56), encoded by peg_296.
Subsystem: Galactose metabolism

- ADP [cytosol] + 4 H+ [extracellular space] + Phosphate [cytosol] <-> H2O [cytosol] + 3 H+ [cytosol] + ATP [cytosol]. ATP synthase (four protons for one ATP) (EC 3.6.3.14, 7.1.2.2), encoded by peg_12 and peg_14 and peg_13 and peg_19 and peg_16 and peg_15 and peg_18 and peg_17.
Subsystem: ATP biosynthesis

- H2O + PPi -> 2 H+ + 2 Phosphate in the cytosol. Pyrophosphate phosphohydrolase (EC 3.6.1.1), encoded by peg_90.
Subsystem: (aminomethyl)phosphonate degradation

- H+ + L-2-Amino-acetoacetate -> Aminoacetone + CO2 in the cytosol. L-2-amino-3-oxobutanoate decarboxylation (spontaneous), spontaneous (no gene).
Subsystem: aminopropanol phosphate biosynthesis II

- ADP-L-glycero-D-manno-heptose + kdo2-lipid a <-> heptosyl-kdo2-lipidA + ADP in the cytosol. heptosyltransferase I (LPS core synthesis) (EC 2.4.-.-), encoded by INITIAL.
- heptosyl-kdo2-lipidA + ADP-L-glycero-D-manno-heptose <-> heptosyl-heptosyl-kdo2-lipidA + ADP in the cytosol. heptosyltransferase II (LPS core synthesis) (EC 2.-.-.-), encoded by INITIAL.
Subsystem: Lipid A-core biosynthesis (E. coli K-12)

- Glycerol [cytosol] <-> Glycerol [extracellular space]. glycerol transport in/out via diffusion reversible, encoded by peg_297.
Subsystem: glycerol degradation I

- CoA + 3MOP + NAD <-> NADH + 2-Methylbutyryl-CoA + CO2 in the cytosol. (S)-3-methyl-2-oxopentanoate:NAD+ 2-oxidoreductase (EC 1.2.1.-, 1.2.1.25), encoded by GAP.
Subsystem: L-isoleucine degradation I